Benzoate degradation in Acinetobacter baumannii AB TG27343
Subsystem of AGORA2 Acinetobacter baumannii AB TG27343, a genome-scale metabolic model of Acinetobacter baumannii AB TG27343, version 2.01. It holds 8 reactions and 12 genes.

reaction | equation | compartment | EC | gene rule | PMID
34DCCBR: protocatechuate 3,4-dioxygenase | Protocatechuate + O2 -> 3-Carboxy-cis,cis-muconate + 2 H+ | cytosol | 1.13.11.3 | B785_RS0110950 or B785_RS0110955 | -
PCAB: 2-Carboxy-2,5-dihydro-5-oxofuran-2-acetate lyase (decyclizing) | 2-Carboxy-2,5-dihydro-5-oxofuran-2-acetate <-> 3-Carboxy-cis,cis-muconate + H+ | cytosol | 5.5.1.2 | B785_RS0110975 | -
3OXCOAT: 3-oxoadipyl-CoA thiolase | CoA + 3-Oxoadipyl-CoA -> Acetyl-CoA + Succinyl-CoA | cytosol | 2.3.1.174 | - | -
BZ12DOX: benzoate 1,2-dioxygenase | benzoate + H+ + NADH + O2 -> cis-1,2-dihydroxycyclohexa-3,5-diene-1-carboxylate + NAD+ | cytosol | 1.14.12.10 | (B785_RS0107940 or B785_RS0101565) or (B785_RS0107935 or B785_RS0101570) | -
BZDIOLDH: 1,2-dihydrodihydroxybenzoate dehydrogenase | cis-1,2-dihydroxycyclohexa-3,5-diene-1-carboxylate + NAD+ -> Catechol + CO2 + H+ + NADH | cytosol | 1.3.1.25 | B785_RS0101555 | -
BZ12DOXy: Benzoate 1,2-dioxygenase, NADP | benzoate + H+ + NADPH + O2 -> cis-1,2-dihydroxycyclohexa-3,5-diene-1-carboxylate + NADP+ | cytosol | 1.14.12.10 | (B785_RS0101565 or B785_RS0107940) or (B785_RS0107935 or B785_RS0101570) | -
CMLDC: 4-carboxymuconolactone decarboxylase | 2-Carboxy-2,5-dihydro-5-oxofuran-2-acetate + H+ -> 5-Oxo-4,5-dihydrofuran-2-acetate + CO2 | cytosol | 4.1.1.44 | B785_RS0105340 or B785_RS0110960 or B785_RS0114720 | -
OXOAEL: 3-oxoadipate enol-lactone hydrolase | 5-Oxo-4,5-dihydrofuran-2-acetate + H2O -> 3-Oxoadipate + H+ | cytosol | 3.1.1.24 | B785_RS0110970 | -

Genes: B785_RS0110950, B785_RS0110955, B785_RS0107940, B785_RS0101565, B785_RS0107935, B785_RS0101570, B785_RS0101555, B785_RS0105340, B785_RS0110960, B785_RS0114720, B785_RS0110970, B785_RS0110975